Path2Models BMID000000142815: Glucosinolate biosynthesis
Organism: Helicobacter pylori Rif1
3 reactions and 1 gene.
The model assigns no subsystems; reactions are grouped by the KEGG pathway of their KEGG reaction, so a group may be only a fragment of its pathway. Arrows are two-way because the pipeline did not curate directions.

- 3-methyl-2-oxobutanoate + L-glutamate <-> L-valine zwitterion + 2-oxoglutarate in the intracellular. L-Valine:2-oxoglutarate aminotransferase (EC 2.6.1.42, 2.6.1.6), encoded by C695_07620. KEGG R01214.
- 2-oxoglutarate + L-isoleucine zwitterion <-> (S)-3-methyl-2-oxovalerate + L-glutamate in the intracellular. L-Isoleucine:2-oxoglutarate aminotransferase (EC 2.6.1.42, 2.6.1.67), encoded by C695_07620. KEGG R02199.
- 4-methyl-2-oxopentanoate + L-glutamate <-> L-leucine zwitterion + 2-oxoglutarate in the intracellular. L-Leucine:2-oxoglutarate aminotransferase (EC 2.6.1.42, 2.6.1.6, 2.6.1.67), encoded by C695_07620. KEGG R01090.